AGORA2 Helicobacter pylori Hp M5: Pentose phosphate pathway
Organism: Helicobacter pylori Hp M5
19 reactions and 14 genes.
Reactions are grouped by the subsystem they have in other AGORA2 strains.

1. arabinose isomerase, EC 5.3.1.3
   D-Arabinose <=> D-ribulose  (cytoplasm)

2. D-ribulokinase (reversible), EC 2.7.1.16, 2.7.1.47
   ATP + D-ribulose <=> ADP + proton + D-ribulose 5-phosphate(2-)  (cytoplasm)
   KEGG R01526; MetaNetX MNXR103432

3. Ribulose 5-Phosphate 3-Epimerase, EC 5.1.3.1
   D-ribulose 5-phosphate(2-) <=> D-xylulose 5-phosphate(2-)  (cytoplasm)
   Genes: AYS29_RS00760 or WP_000861425.1
   KEGG R01529; MetaNetX MNXR104083

4. D-xylulose-5-phosphate:thiamin diphosphate glycolaldehydetransferase
   proton + Thiamine diphosphate + D-xylulose 5-phosphate(2-) <=> alpha,beta-Dihydroxyethyl-ThDP + Glyceraldehyde 3-phosphate  (cytoplasm)
   Genes: WP_001879099.1

5. Transaldolase, EC 2.2.1.2
   Glyceraldehyde 3-phosphate + Sedoheptulose 7-phosphate <=> D-Erythrose 4-phosphate + D-Fructose 6-phosphate  (cytoplasm)
   Genes: 992121.3.91_41.peg
   KEGG R01827; MetaNetX MNXR104715

6. Sedoheptulose 1,7-bisphosphate D-glyceraldehyde-3-phosphate-lyase, EC 4.1.2.13
   Sedoheptulose 1,7-bisphosphate <=> Dihydroxyacetone phosphate + D-Erythrose 4-phosphate  (cytoplasm)
   Genes: AYS29_RS01915
   MetaNetX MNXR2186

7. Transketolase, EC 2.2.1.1
   D-Erythrose 4-phosphate + D-xylulose 5-phosphate(2-) <=> D-Fructose 6-phosphate + Glyceraldehyde 3-phosphate  (cytoplasm)
   Genes: 992121.3.581_42.peg
   KEGG R01830; MetaNetX MNXR104869

8. Transketolase, EC 2.2.1.1
   alpha-D-Ribose 5-phosphate + D-xylulose 5-phosphate(2-) <=> Glyceraldehyde 3-phosphate + Sedoheptulose 7-phosphate  (cytoplasm)
   Genes: 992121.3.581_42.peg
   MetaNetX MNXR104868

9. beta-D-Glucose-6-phosphateNADP+ 1-oxoreductase, EC 1.1.1.49
   beta-D-glucose 6-phosphate + Nicotinamide adenine dinucleotide phosphate <=> 6-phospho-D-glucono-1,5-lactone + proton + Nicotinamide adenine dinucleotide phosphate - reduced  (cytoplasm)
   Genes: 992121.3.708_46.peg
   MetaNetX MNXR2456

10. Glucose 6-Phosphate Dehydrogenase, EC 1.1.1.363, 1.1.1.49
   D-Glucose 6-phosphate + Nicotinamide adenine dinucleotide phosphate <=> 6-phospho-D-glucono-1,5-lactone + proton + Nicotinamide adenine dinucleotide phosphate - reduced  (cytoplasm)
   Genes: 992121.3.708_46.peg
   Rhea 15844; KEGG R00835; MetaNetX MNXR99907

11. 6-Phosphogluconolactonase, EC 3.1.1.31
   6-phospho-D-glucono-1,5-lactone + Water => 6-Phospho-D-gluconate + proton  (cytoplasm)
   Genes: 992121.3.707_31.peg
   Rhea 12559; KEGG R02035; MetaNetX MNXR102539

12. 6-phosphogluconate dehydratase, EC 4.2.1.12
   6-Phospho-D-gluconate => 2-Dehydro-3-deoxy-D-gluconate 6-phosphate + Water  (cytoplasm)
   Genes: 992121.3.709_2.peg
   MetaNetX MNXR1874

13. 2-dehydro-3-deoxy-phosphogluconate aldolase, EC 4.1.2.14
   2-Dehydro-3-deoxy-D-gluconate 6-phosphate => Glyceraldehyde 3-phosphate + Pyruvate  (cytoplasm)

14. Glucose dehydrogenase (ubiquinone-8 as acceptor), periplasmatic
   D-glucose [periplasm] + Water [periplasm] + Ubiquinone-8 [cytoplasm] => D-gluconate [periplasm] + proton [periplasm] + Ubiquinol-8 [cytoplasm]

15. gluconokinase, EC 2.7.1.12
   ATP + D-gluconate => 6-Phospho-D-gluconate + ADP + proton  (cytoplasm)
   Rhea 19436; KEGG R01737; MetaNetX MNXR100390

16. ATP:Sedoheptulose 1-Phosphotransferase, EC 2.7.1.3
   Sedoheptulose + ATP <=> Sedoheptulose 1-phosphate + ADP + proton  (cytoplasm)
   Genes: WP_033590622.1
   KEGG R03819

17. Phosphopentomutase, EC 5.4.2.-, 5.4.2.2, 5.4.2.7
   alpha-D-Ribose 1-phosphate <=> alpha-D-Ribose 5-phosphate  (cytoplasm)
   Genes: AYS29_RS06655 or WP_001172174.1
   MetaNetX MNXR103115

18. Phosphoribosylpyrophosphate Synthetase, EC 2.7.6.1
   ATP + alpha-D-Ribose 5-phosphate <=> AMP + proton + 5-Phospho-alpha-D-ribose 1-diphosphate  (cytoplasm)
   Genes: AYS29_RS05085 or WP_001879206.1
   MetaNetX MNXR103215

19. 2-Deoxy-D-Ribose 1-Phosphate 1, 5-Phosphomutase Ec:5.4.2.7
   2-Deoxy-D-ribose 1-phosphate <=> 2-deoxy-D-ribose 5-phosphate(2-)  (cytoplasm)
   Genes: AYS29_RS06655 or WP_001172174.1
   MetaNetX MNXR4396

Genes: 992121.3.709_2.peg, AYS29_RS01915, 992121.3.708_46.peg, WP_033590622.1, 992121.3.707_31.peg, AYS29_RS06655, WP_001172174.1, AYS29_RS05085, WP_001879206.1, AYS29_RS00760, WP_000861425.1, 992121.3.91_41.peg, WP_001879099.1, 992121.3.581_42.peg